# Lysine biosynthesis - Leifsonia sp. McL0608
KEGG pathway leil00300
Organism: Leifsonia sp. McL0608 (Prokaryotes > Bacteria > Actinomycetota > Leifsonia)
The steps and any description are KEGG's general ones. This genome's genes are matched to them by orthology.
Only part of this genome's gene assignments is listed here.
Class: Metabolism > Amino acid metabolism

Reactions:
* (2S,4S)-4-Hydroxy-2,3,4,5-tetrahydrodipicolinate => 2,3,4,5-Tetrahydrodipicolinate. 2,3,4,5-Tetrahydrodipicolinate + NAD+ + H2O <=> (2S,4S)-4-Hydroxy-2,3,4,5-tetrahydrodipicolinate + NADH + H+ (R04198, EC 1.17.1.8). Catalysed by 4-hydroxy-tetrahydrodipicolinate reductase: dapB (AAYO93_11950).
* (2S,4S)-4-Hydroxy-2,3,4,5-tetrahydrodipicolinate => 2,3,4,5-Tetrahydrodipicolinate. 2,3,4,5-Tetrahydrodipicolinate + NADP+ + H2O <=> (2S,4S)-4-Hydroxy-2,3,4,5-tetrahydrodipicolinate + NADPH + H+ (R04199, EC 1.17.1.8). Catalysed by 4-hydroxy-tetrahydrodipicolinate reductase: dapB.
* LL-2,6-Diaminoheptanedioate <=> meso-2,6-Diaminoheptanedioate (R02735, EC 5.1.1.7). Catalysed by diaminopimelate epimerase: dapF (AAYO93_11855).
* 2,3,4,5-Tetrahydrodipicolinate => N-Succinyl-2-L-amino-6-oxoheptanedioate. Succinyl-CoA + 2,3,4,5-Tetrahydrodipicolinate + H2O <=> CoA + N-Succinyl-2-L-amino-6-oxoheptanedioate (R04365, EC 2.3.1.117). Catalysed by 2,3,4,5-tetrahydropyridine-2,6-dicarboxylate N-succinyltransferase: dapD (AAYO93_05995).
